Cardiolipin Biosynthesis CL(16:1(9Z)/16:1(9Z)/18:1(9Z)/16:1(9Z)) (SMP0027544, PW028421)

Organism: Homo sapiens
Category: Metabolic

Description
Cardiolipin (CL) is an important component of the inner mitochondrial membrane where it constitutes about 20% of the total lipid composition. It is essential for the optimal function of numerous enzymes that are involved in mitochondrial energy metabolism. (Wikipedia) Cardiolipin biosynthesis occurs mainly in the mitochondria, but there also exists an alternative synthesis route for CDP-diacylglycerol that takes place in the endoplasmic reticulum. This second route may supplement this pathway. All membrane-localized enzymes are coloured dark green in the image. First, dihydroxyacetone phosphate (or glycerone phosphate) from glycolysis is used by the cytosolic enzyme glycerol-3-phosphate dehydrogenase [NAD(+)] to synthesize sn-glycerol 3-phosphate. Second, the mitochondrial outer membrane enzyme glycerol-3-phosphate acyltransferase esterifies an acyl-group to the sn-1 position of sn-glycerol 3-phosphate to form 1-acyl-sn-glycerol 3-phosphate (lysophosphatidic acid or LPA). Third, the enzyme 1-acyl-sn-glycerol-3-phosphate acyltransferase converts LPA into phosphatidic acid (PA or 1,2-diacyl-sn-glycerol 3-phosphate) by esterifying an acyl-group to the sn-2 position of the glycerol backbone. PA is then transferred to the inner mitochondrial membrane to continue cardiolipin synthesis. Fourth, magnesium-dependent phosphatidate cytidylyltransferase catalyzes the conversion of PA into CDP-diacylglycerol. Fifth, CDP-diacylglycerol--glycerol-3-phosphate 3-phosphatidyltransferase synthesizes phosphatidylglycerophosphate (PGP). Sixth, phosphatidylglycerophosphatase and protein-tyrosine phosphatase dephosphorylates PGP to form phosphatidylglycerol (PG). Last, cardiolipin synthase catalyzes the synthesis of cardiolipin by transferring a phosphatidyl group from a second CDP-diacylglycerol to PG. It requires a divalent metal cation cofactor.

Steps
1. NADH + Dihydroxyacetone phosphate + Hydrogen Ion => NAD + Glycerol 3-phosphate; catalysed by Glycerol-3-phosphate dehydrogenase [NAD(+)], cytoplasmic (GPD1)
2. Palmitoleyl-CoA + Glycerol 3-phosphate => Coenzyme A + LPA(16:1(9Z)/0:0); catalysed by Glycerol-3-phosphate acyltransferase 1, mitochondrial (GPAM)
3. LPA(16:1(9Z)/0:0) + Palmitoleyl-CoA => Coenzyme A + PA(16:1(9Z)/16:1(9Z)); catalysed by 1-acyl-sn-glycerol-3-phosphate acyltransferase epsilon (AGPAT5)
4. Cytidine triphosphate + PA(16:1(9Z)/16:1(9Z)) => CDP-DG(16:1(9Z)/16:1(9Z)) + Pyrophosphate; catalysed by Phosphatidate cytidylyltransferase 2 (CDS2); EC 2.7.7.41
5. CDP-DG(16:1(9Z)/16:1(9Z)) + Glycerol 3-phosphate => Cytidine monophosphate + PGP(16:1(9Z)/16:1(9Z)); catalysed by CDP-diacylglycerol--glycerol-3-phosphate 3-phosphatidyltransferase, mitochondrial (PGS1); EC 2.7.8.5
6. PGP(16:1(9Z)/16:1(9Z)) + Water => PG(16:1(9Z)/16:1(9Z)) + Phosphate; catalysed by Phosphatidylglycerophosphatase and protein-tyrosine phosphatase 1 (PTPMT1)
7. PG(16:1(9Z)/16:1(9Z)) + CDP-DG(18:1(9Z)/16:1(9Z)) => Cytidine monophosphate + CL(16:1(9Z)/16:1(9Z)/18:1(9Z)/16:1(9Z)); catalysed by Cardiolipin synthase (CRLS1)

Linked pathways
Glycolysis via Dihydroxyacetone phosphate

Proteins
Phosphatidate cytidylyltransferase 2 (CDS2, O95674); Cardiolipin synthase (CRLS1, Q9UJA2); CDP-diacylglycerol--glycerol-3-phosphate 3-phosphatidyltransferase, mitochondrial (PGS1, Q32NB8); Glycerol-3-phosphate acyltransferase 1, mitochondrial (GPAM, Q9HCL2); Glycerol-3-phosphate dehydrogenase [NAD(+)], cytoplasmic (GPD1, P21695); Phosphatidylglycerophosphatase and protein-tyrosine phosphatase 1 (PTPMT1, Q8WUK0); 1-acyl-sn-glycerol-3-phosphate acyltransferase epsilon (AGPAT5, Q9NUQ2)

Metabolites
CDP-DG(16:1(9Z)/16:1(9Z)); CDP-DG(18:1(9Z)/16:1(9Z)); CL(16:1(9Z)/16:1(9Z)/18:1(9Z)/16:1(9Z)); Coenzyme A; Cytidine monophosphate; Cytidine triphosphate; Dihydroxyacetone phosphate; Glycerol 3-phosphate; Hydrogen Ion; LPA(16:1(9Z)/0:0); NAD; NADH; PA(16:1(9Z)/16:1(9Z)); PG(16:1(9Z)/16:1(9Z)); PGP(16:1(9Z)/16:1(9Z)); Palmitoleyl-CoA; Phosphate; Pyrophosphate; Water

References
PMID 16678169, PMID 21173190, PMID 22409430, PMID 18238778, PMID 16460752, PMID 24549054, PMID 7772607, PMID 14702039, PMID 17974005